De Novo Triacylglycerol Biosynthesis TG(20:0/13:0/15:0) (SMP0100949, PW101989)

Organism: Mus musculus
Category: Metabolic
Propagated by homology from PW027024

Steps
1. NADH + Dihydroxyacetone phosphate + Hydrogen Ion => NAD + Glycerol 3-phosphate; catalyst: Glycerol-3-phosphate dehydrogenase [NAD(+)], cytoplasmic (Gpd1)
2. Eicosanoyl-CoA + Glycerol 3-phosphate => Coenzyme A + LPA(20:0/0:0); catalyst: Glycerol-3-phosphate acyltransferase 1, mitochondrial (Gpam)
3. Transport: LPA(20:0/0:0) [Mitochondrial Outer Membrane] => LPA(20:0/0:0) [Endoplasmic Reticulum Membrane]
4. LPA(20:0/0:0) + Tridecanoyl-CoA => Coenzyme A + PA(20:0/13:0); catalyst: 1-acyl-sn-glycerol-3-phosphate acyltransferase beta (Agpat2)
5. Water + PA(20:0/13:0) => Phosphate + DG(20:0/13:0/0:0); catalyst: Phosphatidate phosphatase LPIN1 (Lpin1)
6. Pentadecanoyl-CoA + DG(20:0/13:0/0:0) => Coenzyme A + TG(20:0/13:0/15:0); catalyst: Diacylglycerol O-acyltransferase 1 (Dgat1)

Linked pathways
Glycolysis via Dihydroxyacetone phosphate

Proteins
Diacylglycerol O-acyltransferase 1 (Dgat1, Q9Z2A7); Glycerol-3-phosphate acyltransferase 1, mitochondrial (Gpam, Q61586); Phosphatidate phosphatase LPIN1 (Lpin1, Q91ZP3); 1-acyl-sn-glycerol-3-phosphate acyltransferase beta (Agpat2, Q8K3K7); Glycerol-3-phosphate dehydrogenase [NAD(+)], cytoplasmic (Gpd1, P13707)

Metabolites
Coenzyme A; DG(20:0/13:0/0:0); Dihydroxyacetone phosphate; Eicosanoyl-CoA; Glycerol 3-phosphate; Hydrogen Ion; LPA(20:0/0:0); NAD; NADH; PA(20:0/13:0); Pentadecanoyl-CoA; Phosphate; TG(20:0/13:0/15:0); Tridecanoyl-CoA; Water

Summary
A triglyceride (TG, triacylglycerol, TAG, or triacylglyceride) is an ester derived from glycerol and three fatty acids. Triglycerides are the main constituents of body fat in humans and other animals, as well as vegetable fat. They are also present in the blood to enable the bidirectional transference of adipose fat and blood glucose from the liver, and are a major component of human skin oils (Wikipedia). De novo biosynthesis of triglycerides is also known as the phosphatidic acid pathway, and it is mainly associated with the liver and adipose tissue. All membrane-localized enzymes are coloured dark green in the image. First, dihydroxyacetone phosphate (or glycerone phosphate) from glycolysis is used by the cytosolic enzyme glycerol-3-phosphate dehydrogenase [NAD(+)] to synthesize sn-glycerol 3-phosphate. Second, the mitochondrial outer membrane enzyme glycerol-3-phosphate acyltransferase esterifies an acyl-group to the sn-1 position of sn-glycerol 3-phosphate to form 1-acyl-sn-glycerol 3-phosphate (lysophosphatidic acid or LPA). The next three steps are localized to the endoplasmic reticulum membrane. The enzyme 1-acyl-sn-glycerol-3-phosphate acyltransferase converts LPA into phosphatidic acid (1,2-diacyl-sn-glycerol 3-phosphate) by esterifying an acyl-group to the sn-2 position of the glycerol backbone. Next, magnesium-dependent phosphatidate phosphatase catalyzes the conversion of phosphatidic acid into diacylglycerol. Last, the enzyme diacylglycerol O-acyltransferase synthesizes triacylglycerol from diacylglycerol and a fatty acyl-CoA.

References
PMID 8944226